One subsystem of bin17.fa_assembly.RAST.mdl (vicru93/Community-scale-metabolic-modelling-in-AD), a genome-scale metabolic model of an organism or community that the file does not name: 6 reactions and 11 genes.
The model file names no subsystems; reactions are grouped by the subsystem or pathway that their identifiers have in BiGG, VMH, KEGG or MetaCyc, so a group may be only a fragment of its pathway.

- D-fructose-1-phosphate <-> Glycerone-phosphate + D-Glyceraldehyde in the cytosol. D-Fructose 1-phosphate D-glyceraldehyde-3-phosphate-lyase (EC 4.1.2.13), encoded by bin17.fa_assembly.RAST.CDS.759_mRNA and bin17.fa_assembly.RAST.CDS.759.
- NADP + GDP-L-fucose <-> NADPH + H+ + GDP-4-dehydro-D-rhamnose in the cytosol. GDP-L-fucose:NADP+ 4-oxidoreductase (3,5-epimerizing) (EC 1.1.1.271), encoded by bin17.fa_assembly.RAST.CDS.1491 and bin17.fa_assembly.RAST.CDS.1491_mRNA.
- D-mannose-6-phosphate <-> D-Mannose1-phosphate in the cytosol. D-Mannose 6-phosphate 1,6-phosphomutase (EC 5.4.2.8), encoded by bin17.fa_assembly.RAST.CDS.335_mRNA and bin17.fa_assembly.RAST.CDS.1240 and bin17.fa_assembly.RAST.CDS.335.
- GTP + D-Mannose1-phosphate -> PPi + GDP-mannose in the cytosol. GTP:alpha-D-mannose-1-phosphate guanylyltransferase (EC 2.7.7.13), encoded by bin17.fa_assembly.RAST.CDS.1549 and bin17.fa_assembly.RAST.CDS.1549_mRNA.
- GDP-mannose -> H2O + GDP-4-dehydro-D-rhamnose in the cytosol. GDP-mannose 4,6-hydro-lyase (GDP-4-dehydro-6-deoxy-D-mannose-forming) (EC 4.2.1.47), encoded by bin17.fa_assembly.RAST.CDS.1490 and bin17.fa_assembly.RAST.CDS.1490_mRNA.
- GDP + D-Mannose1-phosphate -> Phosphate + GDP-mannose in the cytosol. GDP:D-mannose-1-phosphate guanylyltransferase (EC 2.7.7.22), encoded by bin17.fa_assembly.RAST.CDS.1549 and bin17.fa_assembly.RAST.CDS.1549_mRNA.

Subsystem: Fructose and mannose metabolism